One subsystem of Ectocarpus_Saccharina_orthofinder (natJimenez/eukaryo_methods), a genome-scale metabolic model of an organism or community that the file does not name: 4 reactions and 14 genes.

1. glycerol 3-phosphate dehydrogenase
   H+ + glycerone phosphate + NADH -> sn-glycerol 3-phosphate + NAD+  (cytosol)
   Genes: (CBJ31722.1) or (CBJ32452.1)

2. glycerol-3-phosphate O-acyltransferase
   sn-glycerol 3-phosphate + oleoyl-CoA -> 1-oleyl-2-lyso-phosphatidate + CoA  (cytosol)
   Genes: (CBJ27079.1) or (CBJ25625.1)

3. 1-acylglycerol-3-phosphate O-acyltransferase
   oleoyl-CoA + 1-oleyl-2-lyso-phosphatidate -> dioleoyl phosphatidate + CoA  (cytosol)
   Genes: (CBN75121.1) or (CBN75188.1) or (CBN78066.1) or (CBJ29775.1) or (CBN79068.1) or (CBJ26621.1) or (CBJ33474.1) or (CBJ26656.1) or (CBJ27128.1) or (CBN75175.1)

4. dihydroxyacetone phosphate acyltransferase
   oleoyl-CoA + glycerone phosphate -> 1-oleoyl-2-lyso-glycerone phosphate + CoA  (cytosol)
   Genes: CBJ27079.1

Subsystem: phosphatidate biosynthesis (yeast)